Path2Models BMID000000140227: genome-scale metabolic model of Burkholderia mallei (strain NCTC 10247)
Generated automatically from KEGG and MetaCyc with the SuBliMinaL Toolbox for the Path2Models project (PMID 24180668). The file also holds 2293 placeholder transport steps without genes, one for each metabolite, which are not listed.

The model has 2342 reactions, 4521 metabolites and 2030 genes. Metabolites by compartment: intracellular 2244, extracellular 2244, biomass 33.
The model assigns no subsystems; reactions are grouped by the KEGG pathway of their KEGG reaction, so a group may be only a fragment of its pathway. Arrows are two-way because the pipeline did not curate directions.

Subsystems (reactions, genes):
- Reactions with no subsystem: 864, 669
- Purine metabolism: 103, 127
- Pyrimidine metabolism: 64, 71
- Arginine and proline metabolism: 63, 115
- Porphyrin and chlorophyll metabolism: 56, 67
- Fatty acid biosynthesis: 45, 27
- Pyruvate metabolism: 44, 87
- Glycolysis / Gluconeogenesis: 41, 81
- Glycine, serine and threonine metabolism: 38, 74
- Fatty acid degradation: 38, 49
- Cysteine and methionine metabolism: 37, 47
- Valine, leucine and isoleucine degradation: 33, 45
- Amino sugar and nucleotide sugar metabolism: 32, 51
- Glyoxylate and dicarboxylate metabolism: 32, 81
- Phenylalanine, tyrosine and tryptophan biosynthesis: 32, 53
- Phenylalanine metabolism: 31, 62
- Carbon fixation pathways in prokaryotes: 29, 80
- Methane metabolism: 28, 68
- Butanoate metabolism: 28, 63
- Glycerophospholipid metabolism: 28, 47
- Folate biosynthesis: 28, 30
- Alanine, aspartate and glutamate metabolism: 27, 54
- Nitrogen metabolism: 27, 48
- Citrate cycle (TCA cycle): 26, 46
- Propanoate metabolism: 26, 47
- Aminoacyl-tRNA biosynthesis: 26, 57
- Tryptophan metabolism: 25, 41
- Benzoate degradation: 25, 69
- Fatty acid elongation: 25, 21
- Tyrosine metabolism: 25, 53
- One carbon pool by folate: 25, 29
- Pentose phosphate pathway: 24, 46
- Ubiquinone and other terpenoid-quinone biosynthesis: 24, 28
- Valine, leucine and isoleucine biosynthesis: 24, 30
- Biosynthesis of unsaturated fatty acids: 23, 20
- Fructose and mannose metabolism: 22, 34
- Starch and sucrose metabolism: 22, 32
- Chlorocyclohexane and chlorobenzene degradation: 22, 19
- Pantothenate and CoA biosynthesis: 21, 42
- Histidine metabolism: 21, 50
- Aminobenzoate degradation: 20, 35
- Lipopolysaccharide biosynthesis: 20, 32
- Nicotinate and nicotinamide metabolism: 20, 28
- Glutathione metabolism: 19, 39
- Carbon fixation in photosynthetic organisms: 18, 35
- Terpenoid backbone biosynthesis: 18, 29
- Xylene degradation: 18, 17
- Vitamin B6 metabolism: 18, 15
- Biotin metabolism: 18, 22
- Lysine biosynthesis: 17, 34
- Toluene degradation: 17, 17
- Inositol phosphate metabolism: 15, 19
- Galactose metabolism: 15, 20
- Sulfur metabolism: 14, 37
- Glycerolipid metabolism: 14, 27
- Peptidoglycan biosynthesis: 14, 23
- Riboflavin metabolism: 14, 21
- Fluorobenzoate degradation: 13, 8
- beta-Alanine metabolism: 12, 28
- Selenocompound metabolism: 12, 21
- Lysine degradation: 11, 31
- Thiamine metabolism: 11, 18
- Pentose and glucuronate interconversions: 10, 22
- Chloroalkane and chloroalkene degradation: 10, 22
- alpha-Linolenic acid metabolism: 10, 17
- Naphthalene degradation: 10, 8
- Styrene degradation: 9, 23
- Bisphenol degradation: 9, 9
- Phosphonate and phosphinate metabolism: 9, 18
- Streptomycin biosynthesis: 9, 15
- Limonene and pinene degradation: 9, 20
- Ascorbate and aldarate metabolism: 8, 15
- Geraniol degradation: 8, 11
- Polycyclic aromatic hydrocarbon degradation: 8, 11
- Dioxin degradation: 8, 12
- Cyanoamino acid metabolism: 7, 19
- D-Glutamine and D-glutamate metabolism: 7, 22
- Taurine and hypotaurine metabolism: 6, 16
- Sesquiterpenoid and triterpenoid biosynthesis: 6, 4
- Steroid degradation: 6, 1
- C5-Branched dibasic acid metabolism: 5, 13
- Caprolactam degradation: 5, 9
- Synthesis and degradation of ketone bodies: 4, 13
- Polyketide sugar unit biosynthesis: 4, 9
- Arachidonic acid metabolism: 4, 8
- Lipoic acid metabolism: 4, 2
- Carotenoid biosynthesis: 4, 4
- Phenylpropanoid biosynthesis: 4, 2
- Glucosinolate biosynthesis: 3, 2
- Penicillin and cephalosporin biosynthesis: 3, 7
- D-Arginine and D-ornithine metabolism: 3, 1
- D-Alanine metabolism: 3, 6
- Butirosin and neomycin biosynthesis: 3, 3
- Steroid biosynthesis: 3, 2
- Retinol metabolism: 3, 5
- Biosynthesis of siderophore group nonribosomal peptides: 3, 3
- Atrazine degradation: 2, 9
- Tetracycline biosynthesis: 2, 6
- Biosynthesis of type II polyketide products: 2, 2
- Novobiocin biosynthesis: 2, 7
- Isoquinoline alkaloid biosynthesis: 2, 6
- Tropane, piperidine and pyridine alkaloid biosynthesis: 2, 7
- Ethylbenzene degradation: 2, 9
- Ether lipid metabolism: 2, 6
- Sphingolipid metabolism: 2, 2
- Glycosphingolipid biosynthesis - ganglio series: 2, 1
- Glycosaminoglycan degradation: 2, 1
- Primary bile acid biosynthesis: 2, 1
- Aflatoxin biosynthesis: 1, 5
- Benzoxazinoid biosynthesis: 1, 3
- Biosynthesis of vancomycin group antibiotics: 1, 3
- Zeatin biosynthesis: 1, 1
- Stilbenoid, diarylheptanoid and gingerol biosynthesis: 1, 1
- Biosynthesis of ansamycins: 1, 3
- Insect hormone biosynthesis: 1, 0
- Linoleic acid metabolism: 1, 4
- Drug metabolism - other enzymes: 1, 1

Biomass reaction BIOMASS_REACTION: glycine + L-tyrosine zwitterion + L-aspartate(1-) + L-lysinium(1+) + L-threonine zwitterion + L-isoleucine zwitterion + L-leucine zwitterion + L-valine zwitterion + L-argininium(1+) + L-asparagine zwitterion + glutamate(1-) + L-glutamine zwitterion + L-proline + L-histidine zwitterion + L-alanine zwitterion + L-serine + L-cysteine zwitterion + L-methionine zwitterion + L-phenylalanine + L-tryptophan zwitterion + AMP + GMP(3-) + CMP + UMP(2-) + dAMP + dGMP(2-) + dCMP(2-) + dTMP + glycogen + ATP => ADP + phosphate + biomass